One subsystem of AGORA2 Escherichia coli 97 0259, a genome-scale metabolic model of Escherichia coli 97 0259, version 2.01: 36 reactions and 43 genes.

1. 2-Aryl-2-methylmalonate carboxy-lyase
   2-Aryl-2-methylmalonate + H+ <=> 2-Arylpropionate + CO2  (cytosol)
   Genes: EC990741_RS15510 or WP_001283514.1

2. alcophosphamide:NAD+ oxidoreductase
   Aldophosphamide + H+ + NADH <=> Alcophosphamide + NAD+  (cytosol)
   Genes: WP_001058800.1 or EC990741_RS07660 or EC990741_RS22100 or EC990741_RS16480 or EC990741_RS12395 or WP_000645190.1 or EC990741_RS11835 or EC990741_RS04625 or WP_032321482.1

3. 2-carboxybenzaldehyde dehydrogenase
   H2O + NAD+ + o-Formylbenzoic acid <=> 2 H+ + NADH + Phthalate  (cytosol)
   Genes: WP_000799961.1 or EC990741_RS06740 or WP_001289170.1

4. Cyclohexylamine:oxygen oxidoreductase (deaminating)
   Cyclohexylamine + H2O + O2 => Cyclohexanone + Hydrogen peroxide + Ammonium  (cytosol)
   Genes: EC990741_RS08755 or WP_001094507.1

5. (1-Hydroxycyclohexan-1-yl)acetyl-CoA cyclohexanone-lyase
   (1-Hydroxycyclohexan-1-yl)acetyl-CoA <=> Acetyl-CoA + Cyclohexanone + H+  (cytosol)
   Genes: EC990741_RS12520 or WP_001013507.1

6. cyclic-imide amidohydrolase (decyclicizing)
   H2O + 2,5-Pyrroledione <=> H+ + Maleamate  (cytosol)
   Genes: WP_001264459.1

7. cis-3-Chloro-2-propene-1-ol:NAD+ oxidoreductase
   cis-3-Chloro-2-propene-1-ol + NAD+ <=> cis-3-Chloroallyl aldehyde + H+ + NADH  (cytosol)
   Genes: EC990741_RS12395 or WP_000645190.1 or WP_001058800.1 or EC990741_RS07660 or EC990741_RS16480 or EC990741_RS22100 or EC990741_RS04625 or EC990741_RS11835 or WP_032321482.1

8. Cephalosporin-C acetylhdrolase
   Cephalosporin C + H2O <=> Acetate + Deacetylcephalosporin C + H+  (cytosol)
   Genes: WP_001366745.1

9. Malonyl-CoA:3,4-dichloroaniline N-malonyltransferase
   3,4-Dichloroaniline + Malonyl-CoA <=> N-(3,4-Dichlorophenyl)-malonamate + CoA  (cytosol)
   Genes: WP_000187931.1 or EC990741_RS16405

10. Dichloromethane chloride-lyase (chloride-hydrolysing)
   Dichloromethane + H2O <=> 2 Hydrochloric Acid + formaldehyde  (cytosol)
   Genes: EC990741_RS04270 or WP_000281696.1 or EC990741_RS00850

11. formaldehyde:NAD+ oxidoreductase (mycothiol-formylating)
   formaldehyde + Mycothiol + NAD+ <=> H+ + NADH + S-Formylmycothiol  (cytosol)
   Genes: WP_001289170.1 or EC990741_RS06740 or WP_000799961.1

12. 5,6-dihydro-5-fluorouracil amidohydrolase
   5,6-Dihydro-5-fluorouracil + H2O <=> alpha-Fluoro-beta-ureidopropionic acid + H+  (cytosol)
   Genes: EC990741_RS11250

13. 5-deoxy-5-fluorocytidine aminohydrolase
   5-Deoxy-5-fluorocytidine + H2O + H+ <=> 5-Deoxy-5-fluorouridine + Ammonium  (cytosol)
   Genes: EC990741_RS13370

14. N-Formimino-L-aspartate iminohydrolase
   H2O + N-Formimino-L-aspartate <=> N-Formyl-L-aspartate + Ammonium  (cytosol)
   Genes: EC990741_RS13305

15. ATP:5-fluorodeoxyuridine 5-phosphotransferase
   5-Fluorodeoxyuridine + ATP <=> 5-Fluorodeoxyuridine monophosphate + ADP  (cytosol)
   Genes: WP_001173667.1

16. ATP:5-fluorouridine 5-phosphotransferase
   5-Fluorouridine + ATP <=> 5-Fluorouridine monophosphate + ADP  (cytosol)
   Genes: WP_001366560.1 or EC990741_RS09880

17. 5-fluorouridine monophosphate:diphosphate phospho-alpha-D-ribosyl-transferase
   5-Fluorouracil + H+ + 5-Phospho-alpha-D-ribose 1-diphosphate <=> 5-Fluorouridine monophosphate + Diphosphate  (cytosol)
   Genes: WP_000334221.1 or EC990741_RS15270

18. ATP:guanidinoethyyl-methyl-phosphate phosphotransferase
   ATP + Guanidinoethyl methyl phosphate <=> ADP + H+ + N-Phosphoguanidinoethyl methyl phosphate  (cytosol)
   Genes: EC990741_RS08390 or WP_001296288.1

19. 4-Hydroxybenzoylformate carboxy-lyase
   4-Hydroxybenzoylformate + H+ <=> 4-Hydroxybenzaldehyde (iJN746) + CO2  (cytosol)
   Genes: EC990741_RS18185

20. Trichloroethanol:NAD+ Oxidoreductase, EC 1.1.1.1
   Chloral Hydrate + H+ + NADH => Trichloroethanol + H2O + NAD+  (cytosol)
   Genes: WP_032321482.1 or EC990741_RS04625 or EC990741_RS11835 or WP_001058800.1 or EC990741_RS16480 or EC990741_RS22100 or EC990741_RS07660 or EC990741_RS12395 or WP_000645190.1

21. 4-Hydroxymethylsalicylaldehyde: NAD+ Oxidoreductase
   2-Hydroxy-4-hydroxymethyl-benzaldehyde + H2O + NAD+ <=> 4-Hydroxymethylsalicylate + 2 H+ + NADH  (cytosol)
   Genes: EC990741_RS06740 or WP_000799961.1 or WP_001289170.1

22. 1-Hydroxy-2-naphthaldehyde: NAD+ Oxidoreductase
   1-Hydroxy-2-naphthaldehyde + H2O + NAD+ <=> 1-Hydroxy-2-naphthoate + 2 H+ + NADH  (cytosol)
   Genes: EC990741_RS06740 or WP_000799961.1 or WP_001289170.1

23. 2-hydroxy-6-oxocyclohexane-1-carbonyl-CoA hydrolase (decyclizing)
   6-Oxo-2-hydroxycyclohexane-1-carboxyl-CoA + H2O <=> 3-Hydroxypimelyl-CoA + H+  (cytosol)
   Genes: EC990741_RS12535 or EC990741_RS14540 or WP_000419059.1

24. 4-hydroxy-5-phenyltetrahydro-1,3-oxazin-2-one:NAD+ oxidoreductase
   4-Hydroxy-5-phenyltetrahydro-1,3-oxazin-2-one + NAD+ <=> 5-Phenyl-1,3-oxazinane-2,4-dione + H+ + NADH  (cytosol)
   Genes: EC990741_RS11835 or EC990741_RS04625 or WP_032321482.1 or EC990741_RS07660 or EC990741_RS22100 or EC990741_RS16480 or WP_001058800.1 or WP_000645190.1 or EC990741_RS12395

25. 3-Isopropylbut-3-enoyl-CoA thioesterase
   3-Isopropylbut-3-enoyl-CoA + H2O <=> 3-Isopropylbut-3-enoic acid + CoA + 2 H+  (cytosol)
   Genes: WP_000419059.1 or EC990741_RS14540 or EC990741_RS12535

26. 2-Ketocyclohexane-1-carboxyl-CoA Hydrolase
   2-Oxocyclohexane-1-carbonyl-CoA + H2O <=> 2 H+ + Pimeloyl-CoA  (cytosol)
   Genes: WP_000419059.1 or EC990741_RS14540 or EC990741_RS12535

27. ATP:5-methyldeoxycytidine-5-phosphate phosphotransferase
   ATP + Deoxy-5-methylcytidylate <=> 5-Methyldeoxycytidine diphosphate + ADP  (cytosol)
   Genes: WP_000224573.1

28. 3-Methylsalicylaldehyde: NAD+ Oxidoreductase
   H2O + 2-Hydroxy-3-methylbenzaldehyde + NAD+ <=> 3-Methylsalicylate + 2 H+ + NADH  (cytosol)
   Genes: EC990741_RS06740 or WP_000799961.1 or WP_001289170.1

29. 1-Naphthaldehyde: NAD+ Oxidoreductase
   1-Naphthaldehyde + H2O + NAD+ <=> alpha-Naphthoic acid + 2 H+ + NADH  (cytosol)
   Genes: WP_000799961.1 or EC990741_RS06740 or WP_001289170.1

30. 2-Naphthaldehyde: NAD+ Oxidoreductase
   2-Naphthaldehyde + H2O + NAD+ <=> beta-Naphthoic acid + 2 H+ + NADH  (cytosol)
   Genes: WP_000799961.1 or EC990741_RS06740 or WP_001289170.1

31. Penicillin hydrolase
   H2O + Penicillin <=> H+ + Penicilloic acid  (cytosol)
   Genes: EC990741_RS11250

32. Penicillin G Hydrolase
   H2O + Penicillin G => Benzylpenicilloic acid + H+  (cytosol)
   Genes: EC990741_RS11250

33. 2-phenyl-1,3-propanediol monocarbamate:NAD+ oxidoreductase
   2-Phenyl-1,3-propanediol monocarbamate + NAD+ <=> 3-Carbamoyl-2-phenylpropionaldehyde + H+ + NADH  (cytosol)
   Genes: WP_032321482.1 or EC990741_RS04625 or EC990741_RS11835 or EC990741_RS12395 or WP_000645190.1 or WP_001058800.1 or EC990741_RS16480 or EC990741_RS22100 or EC990741_RS07660

34. trans-3-Chloro-2-propene-1-ol:NAD+ oxidoreductase
   NAD+ + trans-3-Chloro-2-propene-1-ol <=> H+ + NADH + trans-3-Chloroallyl aldehyde  (cytosol)
   Genes: WP_032321482.1 or EC990741_RS04625 or EC990741_RS11835 or EC990741_RS16480 or EC990741_RS22100 or EC990741_RS07660 or WP_001058800.1 or WP_000645190.1 or EC990741_RS12395

35. 6-thioinosine 5-monophosphate:NAD+ oxidoreductase
   6-Thioinosine 5-monophosphate + H2O + NAD+ <=> 6-Thioxanthine 5-monophosphate + H+ + NADH  (cytosol)
   Genes: WP_001296289.1

36. ATP:viomycin O-phosphotransferase
   ATP + Viomycin <=> ADP + H+ + O-Phosphoviomycin  (cytosol)
   Genes: WP_000002913.1 or EC990741_RS05520

Subsystem: Xenobiotics metabolism